Cardiolipin Biosynthesis CL(i-13:0/a-25:0/i-24:0/i-19:0) (SMP0056880, PW057801)

Organism: Homo sapiens
Category: Metabolite Pathway / Disease

Reactions and transport
1. NADH + Dihydroxyacetone phosphate + Hydrogen Ion => NAD + Glycerol 3-phosphate; enzyme: Glycerol-3-phosphate dehydrogenase [NAD(+)], cytoplasmic (GPD1)
2. Isotridecanoyl-CoA + Glycerol 3-phosphate => Coenzyme A + LPA(i-13:0/0:0); enzyme: Glycerol-3-phosphate acyltransferase 1, mitochondrial (GPAM)
3. LPA(i-13:0/0:0) + Anteisopentacosanoyl-CoA => Coenzyme A + PA(i-13:0/a-25:0); enzyme: 1-acyl-sn-glycerol-3-phosphate acyltransferase epsilon (AGPAT5)
4. Cytidine triphosphate + PA(i-13:0/a-25:0) => CDP-DG(i-13:0/a-25:0) + Pyrophosphate; enzyme: Phosphatidate cytidylyltransferase 2 (CDS2); EC 2.7.7.41
5. CDP-DG(i-13:0/a-25:0) + Glycerol 3-phosphate => Cytidine monophosphate + PGP(i-13:0/a-25:0); enzyme: CDP-diacylglycerol--glycerol-3-phosphate 3-phosphatidyltransferase, mitochondrial (PGS1); EC 2.7.8.5
6. Water + PGP(i-13:0/a-25:0) => PG(i-13:0/a-25:0) + Phosphate; enzyme: Phosphatidylglycerophosphatase and protein-tyrosine phosphatase 1 (PTPMT1)
7. CDP-DG(i-24:0/i-19:0) + PG(i-13:0/a-25:0) => Cytidine monophosphate + CL(i-13:0/a-25:0/i-24:0/i-19:0); enzyme: Cardiolipin synthase (CRLS1)

Linked pathways
Glycolysis via Dihydroxyacetone phosphate

Proteins
Phosphatidate cytidylyltransferase 2 (CDS2, O95674); Cardiolipin synthase (CRLS1, Q9UJA2); CDP-diacylglycerol--glycerol-3-phosphate 3-phosphatidyltransferase, mitochondrial (PGS1, Q32NB8); Glycerol-3-phosphate acyltransferase 1, mitochondrial (GPAM, Q9HCL2); Glycerol-3-phosphate dehydrogenase [NAD(+)], cytoplasmic (GPD1, P21695); Phosphatidylglycerophosphatase and protein-tyrosine phosphatase 1 (PTPMT1, Q8WUK0); 1-acyl-sn-glycerol-3-phosphate acyltransferase epsilon (AGPAT5, Q9NUQ2)

Metabolites
Anteisopentacosanoyl-CoA; CDP-DG(i-13:0/a-25:0); CDP-DG(i-24:0/i-19:0); CL(i-13:0/a-25:0/i-24:0/i-19:0); Coenzyme A; Cytidine monophosphate; Cytidine triphosphate; Dihydroxyacetone phosphate; Glycerol 3-phosphate; Hydrogen Ion; Isotridecanoyl-CoA; LPA(i-13:0/0:0); NAD; NADH; PA(i-13:0/a-25:0); PG(i-13:0/a-25:0); PGP(i-13:0/a-25:0); Phosphate; Pyrophosphate; Water

Description
Cardiolipin (CL) is an important component of the inner mitochondrial membrane where it constitutes about 20% of the total lipid composition. It is essential for the optimal function of numerous enzymes that are involved in mitochondrial energy metabolism. (Wikipedia) Cardiolipin biosynthesis occurs mainly in the mitochondria, but there also exists an alternative synthesis route for CDP-diacylglycerol that takes place in the endoplasmic reticulum. This second route may supplement this pathway. All membrane-localized enzymes are coloured dark green in the image. First, dihydroxyacetone phosphate (or glycerone phosphate) from glycolysis is used by the cytosolic enzyme glycerol-3-phosphate dehydrogenase [NAD(+)] to synthesize sn-glycerol 3-phosphate. Second, the mitochondrial outer membrane enzyme glycerol-3-phosphate acyltransferase esterifies an acyl-group to the sn-1 position of sn-glycerol 3-phosphate to form 1-acyl-sn-glycerol 3-phosphate (lysophosphatidic acid or LPA). Third, the enzyme 1-acyl-sn-glycerol-3-phosphate acyltransferase converts LPA into phosphatidic acid (PA or 1,2-diacyl-sn-glycerol 3-phosphate) by esterifying an acyl-group to the sn-2 position of the glycerol backbone. PA is then transferred to the inner mitochondrial membrane to continue cardiolipin synthesis. Fourth, magnesium-dependent phosphatidate cytidylyltransferase catalyzes the conversion of PA into CDP-diacylglycerol. Fifth, CDP-diacylglycerol--glycerol-3-phosphate 3-phosphatidyltransferase synthesizes phosphatidylglycerophosphate (PGP). Sixth, phosphatidylglycerophosphatase and protein-tyrosine phosphatase dephosphorylates PGP to form phosphatidylglycerol (PG). Last, cardiolipin synthase catalyzes the synthesis of cardiolipin by transferring a phosphatidyl group from a second CDP-diacylglycerol to PG. It requires a divalent metal cation cofactor. Newly synthesized cardiolipins undergo remodeling, a process carried out by the enzyme tafazzin. A mutated tafazzin gene disrupts this post-synthetic remodeling and causes Barth syndrome (BTHS), an X-linked human disease (PMID: 16973164). BTHS patients seem to lack acyl specificity and consequently, many potential cardiolipin species can exist (PMID: 16226238).

References
PMID 16678169, PMID 21173190, PMID 22409430, PMID 18238778, PMID 16460752, PMID 24549054, PMID 7772607, PMID 14702039, PMID 17974005